BiGGr 562_16323: Glutamate metabolism
Organism: Escherichia coli (genome 562.16323)
4 reactions and 6 genes.
The model file names no subsystems; reactions are grouped by the subsystem or pathway that their identifiers have in BiGG, VMH, KEGG or MetaCyc, so a group may be only a fragment of its pathway.

- L-glutamine + H2O → L-glutamate(1-) + ammonium in the periplasm. glutaminase (EC 1.4.1.13, 1.4.7.1, 3.5.1.2), encoded by BPCIENNM_01003.
- L-glutamate(1-) + hydron → gamma-aminobutyric acid + CO2 in the cytosol. Glutamate Decarboxylase (EC 4.1.1.15), encoded by BPCIENNM_00357 or BPCIENNM_02652.
- 2-oxoglutarate(2-) + L-glutamine + hydron + NADPH(4-) → 2 L-glutamate(1-) + NADP(3-) in the cytosol. glutamate synthase (NADPH) (EC 1.4.1.13), encoded by BPCIENNM_00644 and BPCIENNM_00645.
- ATP(4-) + L-glutamate(1-) + ammonium → ADP(3-) + L-glutamine + hydron + phosphate in the cytosol. glutamine synthetase (EC 6.3.1.2), encoded by BPCIENNM_00245.

Genes: BPCIENNM_00357, BPCIENNM_02652, BPCIENNM_01003, BPCIENNM_00644, BPCIENNM_00645, BPCIENNM_00245